Escherichia_coli_str__K-12_substr__MG1655_SEED_model (Waschina/gapseqEval): Glyoxylate and dicarboxylate metabolism
Organism: Escherichia coli
16 reactions and 25 genes.
The model file names no subsystems; reactions are grouped by the subsystem or pathway that their identifiers have in BiGG, VMH, KEGG or MetaCyc, so a group may be only a fragment of its pathway.

reaction | equation | compartment | EC | gene rule | PMID
rxn01280_c0: Glycerate NAD plus oxidoreductase | NAD + Glycerate <-> NADH + H+ + Tartronate semialdehyde | cytosol_0 | 1.1.1.60 | (fig|511145.696.peg.3395 or fig|511145.696.peg.617) or (fig|511145.696.peg.617 or fig|511145.696.peg.3395) | -
rxn01015_c0: hydroxypyruvate aldose ketose isomerase | Hydroxypyruvate <-> Tartronate semialdehyde | cytosol_0 | 5.3.1.22 | fig|511145.696.peg.3396 | -
rxn01281_c0: Glycerate NADP plus oxidoreductase | NADP + Glycerate <-> NADPH + H+ + Tartronate semialdehyde | cytosol_0 | 1.1.1.60 | (fig|511145.696.peg.3395 or fig|511145.696.peg.617) or (fig|511145.696.peg.617 or fig|511145.696.peg.3395) | -
rxn00336_c0: isocitrate glyoxylate lyase succinate forming | Isocitrate <-> Succinate + Glyoxalate | cytosol_0 | 4.1.3.1 | fig|511145.696.peg.4356 | -
rxn00010_c0: glyoxylate carboxy lyase dimerizing tartronate semialdehyde forming | 2 Glyoxalate + H+ -> CO2 + Tartronate semialdehyde | cytosol_0 | 4.1.1.47 | fig|511145.696.peg.3397 | -
rxn00328_c0: 4 hydroxy 2 oxoglutarate glyoxylate lyase pyruvate forming | 4-Hydroxy-2-oxoglutarate <-> Pyruvate + Glyoxalate | cytosol_0 | 4.1.3.16, 4.1.3.42 | (fig|511145.696.peg.1959 and fig|511145.696.peg.1959) or fig|511145.696.peg.1959 | -
rxn00332_c0: 2 oxoglutarate glyoxylate succinaldehydetransferase decarboxylating | CO2 + 2-Hydroxy-3-oxoadipate <-> 2-Oxoglutarate + Glyoxalate + H+ | cytosol_0 | 2.2.1.5 | fig|511145.696.peg.1513 | -
rxn00245_c0: R tartrate hydro lyase oxaloacetate forming | Tartrate -> H2O + Oxaloacetate | cytosol_0 | 4.2.1.32 | fig|511145.696.peg.679 or fig|511145.696.peg.680 | -
rxn03440_c0: rxn03440 | L-erythro-3-Methylmalyl-CoA <-> H2O + Mesaconyl-CoA | cytosol_0 | 4.2.1.148 | fig|511145.696.peg.4525 or fig|511145.696.peg.1432 | -
rxn00691_c0: 10-Formyltetrahydrofolate amidohydrolase | H2O + 10-Formyltetrahydrofolate -> Formate + H+ + Tetrahydrofolate | cytosol_0 | 3.5.1.10 | fig|511145.696.peg.2637 | -
rxn00371_c0: Formate:NAD+ oxidoreductase | NAD + Formate -> NADH + CO2 | cytosol_0 | 1.17.1.9, 1.2.1.2 | fig|511145.696.peg.2365 or fig|511145.696.peg.2367 or fig|511145.696.peg.2366 or fig|511145.696.peg.2339 or (fig|511145.696.peg.4475 or fig|511145.696.peg.4474) or fig|511145.696.peg.4477 or fig|511145.696.peg.4476 | -
rxn00908_c0: glycine synthase | NAD + Glycine + Tetrahydrofolate <-> NADH + CO2 + NH3 + 5-10-Methylenetetrahydrofolate | cytosol_0 | 1.4.4.2, 1.8.1.4, 2.1.2.10 | fig|511145.696.peg.1268 | -
rxn00980_c0: 2-Phosphoglycolate phosphohydrolase | H2O + 2-Phosphoglycolate -> Phosphate + Glycolate | cytosol_0 | 3.1.3.18 | fig|511145.696.peg.353 | -
rxn00333_c0: Glycolate oxygen 2 oxidoreductase | O2 + Glycolate -> H2O2 + Glyoxalate | cytosol_0 | 1.1.3.15 | fig|511145.696.peg.767 and unknown gene | -
rxn01305_c0: 1 2 Ethanediol NAD plus oxidoreductase | NAD + 1,2-Ethanediol <-> NADH + H+ + Glycolaldehyde | cytosol_0 | 1.1.1.77 | fig|511145.696.peg.954 | -
rxn00979_c0: glycolaldehyde:NAD+ oxidoreductase | H2O + NAD + Glycolaldehyde -> NADH + 2 H+ + Glycolate | cytosol_0 | 1.2.1.21 | fig|511145.696.peg.2432 | -